beta-Alanine metabolism in Amycolatopsis mediterranei U32
Subsystem of KBase model GCF_000196835.1, a genome-scale metabolic model of Amycolatopsis mediterranei U32. It holds 6 reactions and 58 genes.
The model file names no subsystems; reactions are grouped by the subsystem or pathway that their identifiers have in BiGG, VMH, KEGG or MetaCyc, so a group may be only a fragment of its pathway.

- NAD + CoA + 3-Oxopropanoate <=> NADH + CO2 + Acetyl-CoA in the cytosol. 3-Oxopropanoate:NAD+ oxidoreductase (decarboxylating, CoA-acetylating) (EC 1.2.1.18, 1.2.1.27), encoded by AMED_3044 or AMED_6635.
- L-Alanine + 3-Oxopropanoate <=> Pyruvate + beta-Alanine in the cytosol. L-Alanine:3-oxopropanoate aminotransferase (EC 2.6.1.18), encoded by AMED_6836 and AMED_7852 and AMED_4237.
- NADH + 2 H+ + beta-Alanine <=> H2O + NAD + 3-Aminopropanal in the cytosol. 3-aminopropanal:NAD+ oxidoreductase (EC 1.2.1.-, 1.2.1.19, 1.2.1.3), encoded by AMED_3833 and AMED_4265 and AMED_0778 and AMED_0880 and AMED_3272 and AMED_6848 and AMED_3840 and AMED_4110 and AMED_0881 and AMED_7209 and AMED_7134 and AMED_1195 and AMED_1401 and AMED_6208 and AMED_9053 and AMED_2475 and AMED_0072.
- ATP + beta-Alanine + Pantoate => PPi + AMP + 2 H+ + PAN in the cytosol. (R)-Pantoate:beta-alanine ligase (AMP-forming) (EC 6.3.2.1), encoded by AMED_8738.
- 3-Hydroxypropanoyl-CoA <=> H2O + Acrylyl-CoA in the cytosol. 3-Hydroxypropionyl-CoA hydro-lyase (EC 4.2.1.116, 4.2.1.17), encoded by AMED_3269 and AMED_5287 and AMED_3826 and AMED_3386 and AMED_3129 and AMED_8398 and AMED_7758 and AMED_7192 and AMED_5339 and AMED_4997 and AMED_3856 and AMED_2630 and AMED_7201 and AMED_2481 and AMED_3831 and AMED_5048 and AMED_7221 and AMED_7169 and AMED_3862 and AMED_6970 and AMED_6367 and AMED_3808 and AMED_2020 and AMED_0542 and AMED_7270 and AMED_3863 and AMED_7199 and AMED_2558 and AMED_1614 and AMED_1060 and AMED_2881 and AMED_7205 and AMED_7125.
- L-Aspartate + H+ => CO2 + beta-Alanine in the cytosol. L-aspartate 1-carboxy-lyase (beta-alanine-forming) (EC 4.1.1.11, 4.1.1.15), encoded by AMED_8737 and AMED_5033.